A KEGG organism pathway
Organism: Paenibacillus sp. PK1-4R
The steps and any description are KEGG's general ones. This genome's genes are matched to them by orthology.
Only part of this genome's gene assignments is listed here.

[Reaction sequence 1 (genes listed for only part of it)]
(1) beta-D-Glucose 6-phosphate => D-Glucono-1,5-lactone 6-phosphate. Reaction R02736 or R10907.
(2) D-Glucono-1,5-lactone 6-phosphate => 6-Phospho-D-gluconate. Reaction R02035.
(3) 6-Phospho-D-gluconate => D-Ribulose 5-phosphate. 6-Phospho-D-gluconate + NADP+ <=> D-Ribulose 5-phosphate + CO2 + NADPH + H+ (R01528, EC 1.1.1.44). Catalysed by 6-phosphogluconate dehydrogenase: gndA (QNO02_18120), gndA (QNO02_20345), gnd (QNO02_25205). Alternatively: 6-Phospho-D-gluconate + NAD+ <=> D-Ribulose 5-phosphate + CO2 + NADH + H+ (R10221, EC 1.1.1.343). Catalysed by 6-phosphogluconate dehydrogenase: gndA, gnd.

[Further reactions]
* Acetyl-CoA => Malonyl-CoA. ATP + Acetyl-CoA + HCO3- <=> ADP + Orthophosphate + Malonyl-CoA (R00742, EC 6.4.1.2). Catalysed by acetyl-CoA carboxylase, biotin carboxylase subunit: accC (QNO02_19505).
* Fumarate <=> (S)-Malate. (S)-Malate <=> Fumarate + H2O (R01082, EC 4.2.1.2). Catalysed by fumarate hydratase, class II: fumC (QNO02_17125).
* Succinate <=> Succinyl-CoA. ATP + Succinate + CoA <=> ADP + Orthophosphate + Succinyl-CoA (R00405, EC 6.2.1.5). Catalysed by succinyl-CoA synthetase alpha subunit: sucD (QNO02_10925); succinyl-CoA synthetase beta subunit: sucC (QNO02_10920).
* 3-Phospho-D-glyceroyl phosphate <=> D-Glyceraldehyde 3-phosphate. D-Glyceraldehyde 3-phosphate + Orthophosphate + NAD+ <=> 3-Phospho-D-glyceroyl phosphate + NADH + H+ (R01061, EC 1.2.1.12). Catalysed by glyceraldehyde 3-phosphate dehydrogenase (phosphorylating): gap (QNO02_00910).
* D-Glyceraldehyde 3-phosphate <=> Glycerone phosphate (R01015, EC 5.3.1.1). Catalysed by triosephosphate isomerase (TIM): tpiA (QNO02_00920).
* 2-Oxoglutarate <=> Isocitrate. Isocitrate + NADP+ <=> 2-Oxoglutarate + CO2 + NADPH + H+ (R00267, EC 1.1.1.42). Catalysed by isocitrate dehydrogenase: icd (QNO02_09485).
* Phosphoenolpyruvate => Pyruvate. ATP + Pyruvate <=> ADP + Phosphoenolpyruvate (R00200, EC 2.7.1.40). Catalysed by pyruvate kinase: pyk (QNO02_09460).
* Glycine => Ammonia. Glycine + Tetrahydrofolate + NAD+ <=> 5,10-Methylenetetrahydrofolate + Ammonia + CO2 + NADH + H+ (R01221, EC 1.4.1.27). Catalysed by glycine cleavage system T protein (aminomethyltransferase): gcvT (QNO02_23275).
* D-Ribulose 5-phosphate + Formaldehyde <=> D-arabino-Hex-3-ulose 6-phosphate (R05338, EC 4.1.2.43). Catalysed by 3-hexulose-6-phosphate synthase: hxlA (QNO02_12235).
* [Protein]-S8-aminomethyldihydrolipoyllysine + Tetrahydrofolate <=> Dihydrolipoylprotein + 5,10-Methylenetetrahydrofolate + Ammonia (R04125, EC 2.1.2.10). Catalysed by glycine cleavage system T protein (aminomethyltransferase): gcvT.
* L-Serine => Ammonia + Pyruvate. L-Serine <=> Pyruvate + Ammonia (R00220, EC 4.3.1.19). Catalysed by threonine dehydratase: ilvA (QNO02_03770).

Name of this pathway: Carbon metabolism - Paenibacillus sp. PK1-4R
KEGG pathway papk01200
Class: Pathway map
